One subsystem of NT5040 (franciscozorrilla/melanie_screen_GEMs), a genome-scale metabolic model of an organism or community that the file does not name: 94 reactions and 43 genes.
The model file names no subsystems; reactions are grouped by the subsystem or pathway that their identifiers have in BiGG, VMH, KEGG or MetaCyc, so a group may be only a fragment of its pathway.

- 1,2-Diacyl-sn-glycerol (dihexadec-9-enoyl, n-C16:1) [periplasm] → 1,2-Diacyl-sn-glycerol (dihexadec-9-enoyl, n-C16:1) [cytosol]. 1,2 diacylglycerol transport via flipping (periplasm to cytoplasm, n-C16:1), no gene assigned.
- 2-Acyl-sn-glycero-3-phosphoethanolamine (n-C12:0) [periplasm] → 2-Acyl-sn-glycero-3-phosphoethanolamine (n-C12:0) [cytosol]. 2-Acyl-sn-glycero-3-phosphoethanolamine (n-C12:0) transporter via facilitated diffusion (periplasm), no gene assigned.
- 2-Acyl-sn-glycero-3-phosphoethanolamine (n-C14:0) [periplasm] → 2-Acyl-sn-glycero-3-phosphoethanolamine (n-C14:0) [cytosol]. 2-Acyl-sn-glycero-3-phosphoethanolamine (n-C14:0) transporter via facilitated diffusion (periplasm), no gene assigned.
- 2-Acyl-sn-glycero-3-phosphoethanolamine (n-C14:1) [periplasm] → 2-Acyl-sn-glycero-3-phosphoethanolamine (n-C14:1) [cytosol]. 2-Acyl-sn-glycero-3-phosphoethanolamine (n-C14:1) transporter via facilitated diffusion (periplasm), no gene assigned.
- 2-Acyl-sn-glycero-3-phosphoethanolamine (n-C16:0) [periplasm] → 2-Acyl-sn-glycero-3-phosphoethanolamine (n-C16:0) [cytosol]. 2-Acyl-sn-glycero-3-phosphoethanolamine (n-C16:0) transporter via facilitated diffusion (periplasm), no gene assigned.
- 2-Acyl-sn-glycero-3-phosphoethanolamine (n-C18:0) [periplasm] → 2-Acyl-sn-glycero-3-phosphoethanolamine (n-C18:0) [cytosol]. 2-Acyl-sn-glycero-3-phosphoethanolamine (n-C18:0) transporter via facilitated diffusion (periplasm), no gene assigned.
- 2-Acyl-sn-glycero-3-phosphoethanolamine (n-C18:1) [periplasm] → 2-Acyl-sn-glycero-3-phosphoethanolamine (n-C18:1) [cytosol]. 2-Acyl-sn-glycero-3-phosphoethanolamine (n-C18:1) transporter via facilitated diffusion (periplasm), no gene assigned.
- H+ [periplasm] + 3,4-Dihydroxybenzoate [periplasm] ⇌ H+ [cytosol] + 3,4-Dihydroxybenzoate [cytosol]. 3,4DHBZ1t LPAREN pp RPAREN, no gene assigned.
- H+ [periplasm] + 4-Hydroxyphenylacetate [periplasm] → H+ [cytosol] + 4-Hydroxyphenylacetate [cytosol]. 4 hydroxyphenylacetate transport in via proton symport periplasm, encoded by NZ_DS499551_1_148.
- Phosphoenolpyruvate [cytosol] + N-Acetyl-D-glucosamine [periplasm] → N-Acetyl-D-glucosamine 6-phosphate [cytosol] + Pyruvate [cytosol]. N-Acetyl-D-glucosamine transport via PEP:Pyr PTS  (periplasm), encoded by NZ_DS499514_1_20 or (NZ_DS499514_1_20 and NZ_DS499543_1_58).
- Acetate [periplasm] + H+ [periplasm] ⇌ Acetate [cytosol] + H+ [cytosol]. Acetate reversible transport via proton symport (periplasm), no gene assigned.
- ATP [cytosol] + H2O [cytosol] + D-Alanyl-D-alanine [periplasm] → ADP [cytosol] + D-Alanyl-D-alanine [cytosol] + H+ [cytosol] + Phosphate [cytosol]. D-alanyl-D-alanine (DalaDala) transport via ABC system (periplasm), encoded by NZ_DS499512_1_5.
- ATP [cytosol] + H2O [cytosol] + L-Arginine [periplasm] → ADP [cytosol] + L-Arginine [cytosol] + H+ [cytosol] + Phosphate [cytosol]. L-arginine transport via ABC system (periplasm) (EC 3.6.3.21), encoded by NZ_DS499529_1_3 or NZ_DS499545_1_39.
- Phosphoenolpyruvate [cytosol] + L-Ascorbate [periplasm] → L-ascorbate-6-phosphate [cytosol] + Pyruvate [cytosol]. L-ascorbate transport via PEP:Pyr PTS (periplasm), encoded by NZ_DS499514_1_20 or (NZ_DS499514_1_20 and NZ_DS499543_1_58).
- ATP [cytosol] + H2O [cytosol] + L-Aspartate [periplasm] → ADP [cytosol] + L-Aspartate [cytosol] + H+ [cytosol] + Phosphate [cytosol]. L-aspartate transport via ABC system (periplasm) (EC 3.6.3.21), encoded by NZ_DS499510_1_32 or NZ_DS499529_1_3 or NZ_DS499551_1_187.
- ATP [cytosol] + H2O [cytosol] + Calcium [periplasm] → ADP [cytosol] + Calcium [cytosol] + H+ [cytosol] + Phosphate [cytosol]. Calcium transport via ABC system (periplasm) (EC 3.6.3.8), encoded by NZ_DS499539_1_44.
- Cadmium [cytosol] + H+ [periplasm] + Potassium [periplasm] → H+ [cytosol] + Potassium [cytosol] + Cadmium [periplasm]. Cadmium (Cd+2) transport out via proton antiport (periplasm), encoded by NZ_DS499516_1_29 or NZ_DS499551_1_181 or (NZ_DS499516_1_29 and NZ_DS499551_1_181).
- ATP [cytosol] + H2O [cytosol] + Choline [periplasm] → ADP [cytosol] + Choline [cytosol] + H+ [cytosol] + Phosphate [cytosol]. Choline transport via ABC system (periplasm), encoded by NZ_DS499513_1_8.
- CO2 [periplasm] ⇌ CO2 [cytosol]. CO2 transporter via diffusion (periplasm), spontaneous (no gene).
- Co2+ [cytosol] + H+ [periplasm] + Potassium [periplasm] → H+ [cytosol] + Potassium [cytosol] + Co2+ [periplasm]. Cobalt transport out via proton antiporter (periplasm), encoded by NZ_DS499516_1_29 or NZ_DS499551_1_181 or (NZ_DS499516_1_29 and NZ_DS499551_1_181).
- ATP [cytosol] + H2O [cytosol] + Chromate [periplasm] → ADP [cytosol] + H+ [cytosol] + Phosphate [cytosol] + Chromate [cytosol]. Chromate transport via ABC system (periplasm), encoded by NZ_DS499551_1_172.
- ATP [cytosol] + H2O [cytosol] + Cu2+ [periplasm] → ADP [cytosol] + Cu2+ [cytosol] + H+ [cytosol] + Phosphate [cytosol]. Copper transport via ABC system (periplasm) (EC 3.6.3.4), encoded by NZ_DS499536_1_27 and NZ_DS499536_1_28 and NZ_DS499536_1_29.
- ATP [cytosol] + H2O [cytosol] + L-Cysteine [periplasm] → ADP [cytosol] + L-Cysteine [cytosol] + H+ [cytosol] + Phosphate [cytosol]. L-cysteine uptake via ABC system (periplasm) (EC 3.6.3.21), encoded by NZ_DS499529_1_8 and NZ_DS499545_1_39.
- H+ [periplasm] + D Arabinose [cytosol] → H+ [cytosol] + D Arabinose [periplasm]. D-arabinose transport via proton antiport (periplasm), encoded by NZ_DS499516_1_260.
- H+ [periplasm] + Deoxyribose [periplasm] ⇌ H+ [cytosol] + Deoxyribose [cytosol]. Deoxy D ribose transport via proton symport periplasm, no gene assigned.
- Ethanol [periplasm] ⇌ Ethanol [cytosol]. Ethanol reversible transport via diffusion (periplasm), spontaneous (no gene).
- ATP [cytosol] + CoA [cytosol] + H+ [periplasm] + 3-Methylbutanoic acid [periplasm] → AMP [cytosol] + H+ [cytosol] + Diphosphate [cytosol] + Isovaleryl-CoA [cytosol]. Fatty-acid--CoA ligase (isovalerate transport via vectoral Co-A coupling), no gene assigned.
- GTP [cytosol] + H2O [cytosol] + Fe3+ [periplasm] → Fe3+ [cytosol] + GDP [cytosol] + H+ [cytosol] + Phosphate [cytosol]. Iron (III) transport via ABC system (GTP) (periplasm), encoded by NZ_DS499514_1_15.
- Phosphoenolpyruvate [cytosol] + D-Fructose [periplasm] → D-Fructose 6-phosphate [cytosol] + Pyruvate [cytosol]. Fructose transport via PEP:Pyr PTS (f6p generating) (periplasm), encoded by NZ_DS499514_1_20 or (NZ_DS499514_1_20 and NZ_DS499543_1_58).
- Phosphoenolpyruvate [cytosol] + D-Fructose [periplasm] → D-Fructose 1-phosphate [cytosol] + Pyruvate [cytosol]. D-fructose transport via PEP:Pyr PTS (periplasm), encoded by NZ_DS499514_1_20 or (NZ_DS499514_1_20 and NZ_DS499543_1_58 and NZ_DS499543_1_59).
- ATP [cytosol] + H2O [cytosol] + Glycerophosphoglycerol [periplasm] → ADP [cytosol] + Glycerophosphoglycerol [cytosol] + H+ [cytosol] + Phosphate [cytosol]. Sn-glycerol-3-phosphoglycerol transport via ABC system (periplasm), encoded by NZ_DS499512_1_10 or NZ_DS499550_1_55.
- ATP [cytosol] + H2O [cytosol] + D-Galactose [periplasm] → ADP [cytosol] + D-Galactose [cytosol] + H+ [cytosol] + Phosphate [cytosol]. D-galactose transport via ABC system (periplasm) (EC 3.6.3.17), encoded by NZ_DS499514_1_4 or NZ_DS499514_1_5.
- ATP [cytosol] + H2O [cytosol] + D-Glucose [periplasm] → ADP [cytosol] + D-Glucose [cytosol] + H+ [cytosol] + Phosphate [cytosol]. D-glucose transport via ABC system (periplasm) (EC 3.6.3.17), encoded by NZ_DS499514_1_4.
- Phosphoenolpyruvate [cytosol] + D-Glucose [periplasm] → D-Glucose 6-phosphate [cytosol] + Pyruvate [cytosol]. D-glucose transport via PEP:Pyr PTS (periplasm), encoded by NZ_DS499514_1_20 or (NZ_DS499514_1_20 and NZ_DS499543_1_58).
- D-Glucuronate [periplasm] + H+ [periplasm] ⇌ D-Glucuronate [cytosol] + H+ [cytosol]. D-glucuronate transport via proton symport, reversible (periplasm), no gene assigned.
- ATP [cytosol] + H2O [cytosol] + L-Glutamate [periplasm] → ADP [cytosol] + L-Glutamate [cytosol] + H+ [cytosol] + Phosphate [cytosol]. L-glutamate transport via ABC system (periplasm) (EC 3.6.3.21), encoded by NZ_DS499510_1_32 or NZ_DS499529_1_3 or NZ_DS499551_1_187.
- L-Glutamate [periplasm] + Sodium [periplasm] → L-Glutamate [cytosol] + Sodium [cytosol]. Na+/glutamate symport (periplasm), encoded by NZ_DS499551_1_165.
- ATP [cytosol] + H2O [cytosol] + Glycerol 3-phosphate [periplasm] → ADP [cytosol] + Glycerol 3-phosphate [cytosol] + H+ [cytosol] + Phosphate [cytosol]. Sn-Glycerol 3-phosphate transport via ABC system (periplasm) (EC 3.6.3.20), encoded by NZ_DS499512_1_10 or NZ_DS499550_1_55.
- Glycerol [cytosol] ⇌ Glycerol [periplasm]. Glycerol transport via channel (periplasm), spontaneous (no gene).
- Guanine [periplasm] + H+ [periplasm] → Guanine [cytosol] + H+ [cytosol]. Guanine transport in via proton symport (periplasm), no gene assigned.
- H2O [periplasm] ⇌ H2O [cytosol]. H2O transport via diffusion (periplasm), spontaneous (no gene).
- H2 [periplasm] ⇌ H2 [cytosol]. Hydrogen transport diffusion (periplasm), spontaneous (no gene).
- ATP [cytosol] + H2O [cytosol] + L-Histidine [periplasm] → ADP [cytosol] + H+ [cytosol] + L-Histidine [cytosol] + Phosphate [cytosol]. L-histidine transport via ABC system (periplasm) (EC 3.6.3.21), encoded by NZ_DS499529_1_3 or NZ_DS499545_1_39 or (NZ_DS499545_1_39 and NZ_DS499551_1_32).
- ATP [cytosol] + H2O [cytosol] + Potassium [periplasm] → ADP [cytosol] + Potassium [cytosol] + Phosphate [cytosol] + H+ [periplasm]. H+/K+ gastric/non-gastric P-ATPase and ABC ATPase (periplasm) (EC 3.6.3.12), encoded by NZ_DS499551_1_116.
- ATP [cytosol] + H2O [cytosol] + L-Isoleucine [periplasm] → ADP [cytosol] + H+ [cytosol] + L-Isoleucine [cytosol] + Phosphate [cytosol]. L-isoleucine transport via ABC system (periplasm), encoded by NZ_DS499529_1_3 or NZ_DS499541_1_57 or (NZ_DS499541_1_54 and NZ_DS499541_1_57) or (NZ_DS499516_1_222 and NZ_DS499541_1_54 and NZ_DS499541_1_57).
- ATP [cytosol] + H2O [cytosol] + L-Leucine [periplasm] → ADP [cytosol] + H+ [cytosol] + L-Leucine [cytosol] + Phosphate [cytosol]. L-leucine transport via ABC system (periplasm), encoded by NZ_DS499529_1_3 or NZ_DS499541_1_57 or (NZ_DS499516_1_222 and NZ_DS499541_1_57) or (NZ_DS499541_1_54 and NZ_DS499541_1_57) or (NZ_DS499516_1_222 and NZ_DS499541_1_54 and NZ_DS499541_1_57).
- ATP [cytosol] + H2O [cytosol] + L-Lysine [periplasm] → ADP [cytosol] + H+ [cytosol] + L-Lysine [cytosol] + Phosphate [cytosol]. L-lysine transport via ABC system (periplasm) (EC 3.6.3.21), encoded by NZ_DS499545_1_39.
- Methanol [periplasm] ⇌ Methanol [cytosol]. Methanol reversible transport via diffusion (periplasm), spontaneous (no gene).
- ATP [cytosol] + H2O [cytosol] + L-Methionine [periplasm] → ADP [cytosol] + H+ [cytosol] + L-Methionine [cytosol] + Phosphate [cytosol]. L-methionine transport via ABC system (periplasm), encoded by NZ_DS499529_1_11 or NZ_DS499529_1_3 or (NZ_DS499529_1_11 and NZ_DS499529_1_12).
- Nickel [cytosol] + H+ [periplasm] + Potassium [periplasm] → H+ [cytosol] + Potassium [cytosol] + Nickel [periplasm]. Nickel transport out via antiport (periplasm), encoded by NZ_DS499516_1_29 or NZ_DS499551_1_181 or (NZ_DS499516_1_29 and NZ_DS499551_1_181).
- ATP [cytosol] + H2O [cytosol] + Nitrate [periplasm] → ADP [cytosol] + H+ [cytosol] + Nitrate [cytosol] + Phosphate [cytosol]. Nitrate transport via ABC system (periplasm) (EC 3.6.3.26), encoded by NZ_DS499546_1_20.
- ATP [cytosol] + H2O [cytosol] + Ornithine [periplasm] → ADP [cytosol] + H+ [cytosol] + Ornithine [cytosol] + Phosphate [cytosol]. Ornithine transport via ABC system (periplasm) (EC 3.6.3.21), encoded by NZ_DS499545_1_39.
- ATP [cytosol] + H2O [cytosol] + 1,2-didodecanoyl-sn-glycerol 3-phosphate [cytosol] → ADP [cytosol] + H+ [cytosol] + Phosphate [cytosol] + 1,2-didodecanoyl-sn-glycerol 3-phosphate [periplasm]. Phosphatidate transport via ABC system (n-C12:0, periplasm), encoded by NZ_DS499541_1_34 or NZ_DS499549_1_64.
- ATP [cytosol] + H2O [cytosol] + 1,2-ditetradecanoyl-sn-glycerol 3-phosphate [cytosol] → ADP [cytosol] + H+ [cytosol] + Phosphate [cytosol] + 1,2-ditetradecanoyl-sn-glycerol 3-phosphate [periplasm]. Phosphatidate transport via ABC system (n-C14:0, periplasm), encoded by NZ_DS499541_1_34 or NZ_DS499549_1_64.
- ATP [cytosol] + H2O [cytosol] + 1,2-ditetradec-7-enoyl-sn-glycerol 3-phosphate [cytosol] → ADP [cytosol] + H+ [cytosol] + Phosphate [cytosol] + 1,2-ditetradec-7-enoyl-sn-glycerol 3-phosphate [periplasm]. Phosphatidate transport via ABC system (n-C14:1, periplasm), encoded by NZ_DS499541_1_34 or NZ_DS499549_1_64.
- ATP [cytosol] + H2O [cytosol] + 1,2-dihexadecanoyl-sn-glycerol 3-phosphate [cytosol] → ADP [cytosol] + H+ [cytosol] + Phosphate [cytosol] + 1,2-dihexadecanoyl-sn-glycerol 3-phosphate [periplasm]. Phosphatidate transport via ABC system (n-C16:0, periplasm), encoded by NZ_DS499541_1_34 or NZ_DS499549_1_64.
- ATP [cytosol] + H2O [cytosol] + 1,2-dihexadec-9-enoyl-sn-glycerol 3-phosphate [cytosol] → ADP [cytosol] + H+ [cytosol] + Phosphate [cytosol] + 1,2-dihexadec-9-enoyl-sn-glycerol 3-phosphate [periplasm]. Phosphatidate transport via ABC system (n-C16:1, periplasm), encoded by NZ_DS499541_1_34 or NZ_DS499549_1_64.
- ATP [cytosol] + H2O [cytosol] + 1,2-dioctadecanoyl-sn-glycerol 3-phosphate [cytosol] → ADP [cytosol] + H+ [cytosol] + Phosphate [cytosol] + 1,2-dioctadecanoyl-sn-glycerol 3-phosphate [periplasm]. Phosphatidate transport via ABC system (n-C18:0, periplasm), encoded by NZ_DS499541_1_34 or NZ_DS499549_1_64.
- ATP [cytosol] + H2O [cytosol] + 1,2-dioctadec-11-enoyl-sn-glycerol 3-phosphate [cytosol] → ADP [cytosol] + H+ [cytosol] + Phosphate [cytosol] + 1,2-dioctadec-11-enoyl-sn-glycerol 3-phosphate [periplasm]. Phosphatidate transport via ABC system (n-C18:1, periplasm), encoded by NZ_DS499541_1_34 or NZ_DS499549_1_64.
- Sodium [periplasm] + Phenylacetic acid [periplasm] ⇌ Sodium [cytosol] + Phenylacetic acid [cytosol]. Phenylacetic acid transport via sodium symport MSF, no gene assigned.
- ATP [cytosol] + H2O [cytosol] + Phosphatidylethanolamine (didodecanoyl, n-C12:0) [cytosol] → ADP [cytosol] + H+ [cytosol] + Phosphate [cytosol] + Phosphatidylethanolamine (didodecanoyl, n-C12:0) [periplasm]. Phosphatidylethanolamine transport via ABC system (n-C12:0, periplasm), encoded by NZ_DS499541_1_34 or NZ_DS499549_1_64.
- ATP [cytosol] + H2O [cytosol] + Phosphatidylethanolamine (ditetradecanoyl, n-C14:0) [cytosol] → ADP [cytosol] + H+ [cytosol] + Phosphate [cytosol] + Phosphatidylethanolamine (ditetradecanoyl, n-C14:0) [periplasm]. Phosphatidylethanolamine transport via ABC system (n-C14:0, periplasm), encoded by NZ_DS499541_1_34 or NZ_DS499549_1_64.
- ATP [cytosol] + H2O [cytosol] + Phosphatidylethanolamine (ditetradec-7-enoyl, n-C14:1) [cytosol] → ADP [cytosol] + H+ [cytosol] + Phosphate [cytosol] + Phosphatidylethanolamine (ditetradec-7-enoyl, n-C14:1) [periplasm]. Phosphatidylethanolamine transport via ABC system (n-C14:1, periplasm), encoded by NZ_DS499541_1_34 or NZ_DS499549_1_64.
- ATP [cytosol] + H2O [cytosol] + Phosphatidylethanolamine (dihexadecanoyl, n-C16:0) [cytosol] → ADP [cytosol] + H+ [cytosol] + Phosphate [cytosol] + Phosphatidylethanolamine (dihexadecanoyl, n-C16:0) [periplasm]. Phosphatidylethanolamine transport via ABC system (n-C16:0, periplasm), encoded by NZ_DS499541_1_34 or NZ_DS499549_1_64.
- ATP [cytosol] + H2O [cytosol] + Phosphatidylethanolamine (dioctadecanoyl, n-C18:0) [cytosol] → ADP [cytosol] + H+ [cytosol] + Phosphate [cytosol] + Phosphatidylethanolamine (dioctadecanoyl, n-C18:0) [periplasm]. Phosphatidylethanolamine transport via ABC system (n-C18:0, periplasm), encoded by NZ_DS499541_1_34 or NZ_DS499549_1_64.
- ATP [cytosol] + H2O [cytosol] + Phosphatidylethanolamine (dioctadec-11-enoyl, n-C18:1) [cytosol] → ADP [cytosol] + H+ [cytosol] + Phosphate [cytosol] + Phosphatidylethanolamine (dioctadec-11-enoyl, n-C18:1) [periplasm]. Phosphatidylethanolamine transport via ABC system (n-C18:1, periplasm), encoded by NZ_DS499541_1_34 or NZ_DS499549_1_64.
- ATP [cytosol] + H2O [cytosol] + Phosphatidylglycerol (didodecanoyl, n-C12:0) [cytosol] → ADP [cytosol] + H+ [cytosol] + Phosphate [cytosol] + Phosphatidylglycerol (didodecanoyl, n-C12:0) [periplasm]. Phosphatidylglycerol transport via ABC system (n-C12:0, periplasm), encoded by NZ_DS499541_1_34 or NZ_DS499549_1_64.
- ATP [cytosol] + H2O [cytosol] + Phosphatidylglycerol (ditetradecanoyl, n-C14:0) [cytosol] → ADP [cytosol] + H+ [cytosol] + Phosphate [cytosol] + Phosphatidylglycerol (ditetradecanoyl, n-C14:0) [periplasm]. Phosphatidylglycerol transport via ABC system (n-C14:0, periplasm), encoded by NZ_DS499541_1_34 or NZ_DS499549_1_64.
- ATP [cytosol] + H2O [cytosol] + Phosphatidylglycerol (ditetradec-7-enoyl, n-C14:1) [cytosol] → ADP [cytosol] + H+ [cytosol] + Phosphate [cytosol] + Phosphatidylglycerol (ditetradec-7-enoyl, n-C14:1) [periplasm]. Phosphatidylglycerol transport via ABC system (n-C14:1, periplasm), encoded by NZ_DS499541_1_34 or NZ_DS499549_1_64.
- ATP [cytosol] + H2O [cytosol] + Phosphatidylglycerol (dihexadecanoyl, n-C16:0) [cytosol] → ADP [cytosol] + H+ [cytosol] + Phosphate [cytosol] + Phosphatidylglycerol (dihexadecanoyl, n-C16:0) [periplasm]. Phosphatidylglycerol transport via ABC system (n-C16:0, periplasm), encoded by NZ_DS499541_1_34 or NZ_DS499549_1_64.
- ATP [cytosol] + H2O [cytosol] + Phosphatidylglycerol (dihexadec-9-enoyl, n-C16:1) [cytosol] → ADP [cytosol] + H+ [cytosol] + Phosphate [cytosol] + Phosphatidylglycerol (dihexadec-9-enoyl, n-C16:1) [periplasm]. Phosphatidylglycerol transport via ABC system (n-C16:1, periplasm), encoded by NZ_DS499541_1_34 or NZ_DS499549_1_64.
- ATP [cytosol] + H2O [cytosol] + Phosphatidylglycerol (dioctadecanoyl, n-C18:0) [cytosol] → ADP [cytosol] + H+ [cytosol] + Phosphate [cytosol] + Phosphatidylglycerol (dioctadecanoyl, n-C18:0) [periplasm]. Phosphatidylglycerol transport via ABC system (n-C18:0, periplasm), encoded by NZ_DS499541_1_34 or NZ_DS499549_1_64.
- ATP [cytosol] + H2O [cytosol] + Phosphatidylglycerol (dioctadec-11-enoyl, n-C18:1) [cytosol] → ADP [cytosol] + H+ [cytosol] + Phosphate [cytosol] + Phosphatidylglycerol (dioctadec-11-enoyl, n-C18:1) [periplasm]. Phosphatidylglycerol transport via ABC system (n-C18:1, periplasm), encoded by NZ_DS499541_1_34 or NZ_DS499549_1_64.
- ATP [cytosol] + H2O [cytosol] + Phosphatidylglycerophosphate (didodecanoyl, n-C12:0) [cytosol] → ADP [cytosol] + H+ [cytosol] + Phosphate [cytosol] + Phosphatidylglycerophosphate (didodecanoyl, n-C12:0) [periplasm]. Phosphatidylglycerophosphate transport via ABC system (n-C12:0, periplasm), encoded by NZ_DS499541_1_34 or NZ_DS499549_1_64.
- ATP [cytosol] + H2O [cytosol] + Phosphatidylglycerophosphate (ditetradecanoyl, n-C14:0) [cytosol] → ADP [cytosol] + H+ [cytosol] + Phosphate [cytosol] + Phosphatidylglycerophosphate (ditetradecanoyl, n-C14:0) [periplasm]. Phosphatidylglycerophosphate transport via ABC system (n-C14:0, periplasm), encoded by NZ_DS499541_1_34 or NZ_DS499549_1_64.
- ATP [cytosol] + H2O [cytosol] + Phosphatidylglycerophosphate (ditetradec-7-enoyl, n-C14:1) [cytosol] → ADP [cytosol] + H+ [cytosol] + Phosphate [cytosol] + Phosphatidylglycerophosphate (ditetradec-7-enoyl, n-C14:1) [periplasm]. Phosphatidylglycerophosphate transport via ABC system (n-C14:1, periplasm), encoded by NZ_DS499541_1_34 or NZ_DS499549_1_64.
- ATP [cytosol] + H2O [cytosol] + Phosphatidylglycerophosphate (dihexadecanoyl, n-C16:0) [cytosol] → ADP [cytosol] + H+ [cytosol] + Phosphate [cytosol] + Phosphatidylglycerophosphate (dihexadecanoyl, n-C16:0) [periplasm]. Phosphatidylglycerophosphate transport via ABC system (n-C16:0, periplasm), encoded by NZ_DS499541_1_34 or NZ_DS499549_1_64.
- ATP [cytosol] + H2O [cytosol] + Phosphatidylglycerophosphate (dihexadec-9-enoyl, n-C16:1) [cytosol] → ADP [cytosol] + H+ [cytosol] + Phosphate [cytosol] + Phosphatidylglycerophosphate (dihexadec-9-enoyl, n-C16:1) [periplasm]. Phosphatidylglycerophosphate transport via ABC system (n-C16:1, periplasm), encoded by NZ_DS499541_1_34 or NZ_DS499549_1_64.
- ATP [cytosol] + H2O [cytosol] + Phosphatidylglycerophosphate (dioctadecanoyl, n-C18:0) [cytosol] → ADP [cytosol] + H+ [cytosol] + Phosphate [cytosol] + Phosphatidylglycerophosphate (dioctadecanoyl, n-C18:0) [periplasm]. Phosphatidylglycerophosphate transport via ABC system (n-C18:0, periplasm), encoded by NZ_DS499541_1_34 or NZ_DS499549_1_64.
- ATP [cytosol] + H2O [cytosol] + Phosphatidylglycerophosphate (dioctadec-11-enoyl, n-C18:1) [cytosol] → ADP [cytosol] + H+ [cytosol] + Phosphate [cytosol] + Phosphatidylglycerophosphate (dioctadec-11-enoyl, n-C18:1) [periplasm]. Phosphatidylglycerophosphate transport via ABC system (n-C18:1, periplasm), encoded by NZ_DS499541_1_34 or NZ_DS499549_1_64.
- ATP [cytosol] + H2O [cytosol] + Protoheme [cytosol] → ADP [cytosol] + H+ [cytosol] + Phosphate [cytosol] + Protoheme [periplasm]. Protoheme transport via ABC system (periplasm) (EC 3.6.3.41), encoded by NZ_DS499528_1_5 and NZ_DS499546_1_52 and NZ_DS499547_1_91.
- Sodium [periplasm] + Propionate (n-C3:0) [periplasm] → Sodium [cytosol] + Propionate (n-C3:0) [cytosol]. Na+/Propionate symporter (periplasm), no gene assigned.
- ATP [cytosol] + H2O [cytosol] + L-Proline [periplasm] → ADP [cytosol] + H+ [cytosol] + Phosphate [cytosol] + L-Proline [cytosol]. L-proline transport via ABC system (periplasm), encoded by NZ_DS499529_1_3 or NZ_DS499551_1_179.
- H+ [periplasm] + L-Proline [periplasm] ⇌ H+ [cytosol] + L-Proline [cytosol]. L-proline reversible transport via proton symport (periplasm), no gene assigned.
- ATP [cytosol] + H2O [cytosol] + Putrescine [periplasm] → ADP [cytosol] + H+ [cytosol] + Phosphate [cytosol] + Putrescine [cytosol]. Putrescine transport via ABC system (periplasm) (EC 3.6.3.31), encoded by NZ_DS499512_1_5 or NZ_DS499538_1_49 or NZ_DS499546_1_14 or NZ_DS499551_1_172.
- ATP [cytosol] + H2O [cytosol] + D-Ribose [periplasm] → ADP [cytosol] + H+ [cytosol] + Phosphate [cytosol] + D-Ribose [cytosol]. D-ribose transport via ABC system (periplasm) (EC 3.6.3.17), encoded by NZ_DS499514_1_4 or NZ_DS499514_1_5 or (NZ_DS499514_1_4 and NZ_DS499514_1_6) or (NZ_DS499514_1_4 and NZ_DS499541_1_47).
- ATP [cytosol] + H2O [cytosol] + Sulfite [periplasm] → ADP [cytosol] + H+ [cytosol] + Phosphate [cytosol] + Sulfite [cytosol]. Sulfite transport via ABC system (periplasm), encoded by NZ_DS499551_1_172.
- ATP [cytosol] + H2O [cytosol] + L-Threonine [periplasm] → ADP [cytosol] + H+ [cytosol] + Phosphate [cytosol] + L-Threonine [cytosol]. L-threonine transport via ABC system (periplasm), encoded by NZ_DS499541_1_57 or (NZ_DS499541_1_54 and NZ_DS499541_1_57) or (NZ_DS499516_1_222 and NZ_DS499541_1_54 and NZ_DS499541_1_57).
- ATP [cytosol] + H2O [cytosol] + L-Valine [periplasm] → ADP [cytosol] + H+ [cytosol] + Phosphate [cytosol] + L-Valine [cytosol]. L-valine transport via ABC system (periplasm), encoded by NZ_DS499529_1_3 or NZ_DS499541_1_57 or (NZ_DS499541_1_54 and NZ_DS499541_1_57) or (NZ_DS499516_1_222 and NZ_DS499541_1_54 and NZ_DS499541_1_57).
- Zinc [cytosol] + H+ [periplasm] + Potassium [periplasm] → H+ [cytosol] + Potassium [cytosol] + Zinc [periplasm]. Zinc transport out via antiport (periplasm), encoded by NZ_DS499516_1_29 or NZ_DS499551_1_181 or (NZ_DS499516_1_29 and NZ_DS499551_1_181).
- GTP [cytosol] + H2O [cytosol] + Fe2+ [periplasm] → Fe2+ [cytosol] + GDP [cytosol] + H+ [cytosol] + Phosphate [cytosol]. Iron (II) transport via ABC system (GTP) (periplasm), encoded by NZ_DS499514_1_15.
- Fe2+ [cytosol] + H+ [periplasm] + Potassium [periplasm] → H+ [cytosol] + Potassium [cytosol] + Fe2+ [periplasm]. Iron(II) transport out via antiport (periplasm), encoded by NZ_DS499516_1_29 or NZ_DS499551_1_181 or (NZ_DS499516_1_29 and NZ_DS499551_1_181).
- ATP [cytosol] + H2O [cytosol] + Spermidine [periplasm] → ADP [cytosol] + H+ [cytosol] + Phosphate [cytosol] + Spermidine [cytosol]. Spermidine transport via ABC system (periplasm) (EC 3.6.3.31), encoded by NZ_DS499512_1_5 or NZ_DS499538_1_49 or NZ_DS499551_1_172.
- Spermidine [cytosol] + H+ [periplasm] → H+ [cytosol] + Spermidine [periplasm]. Spermidine transport out via proton antiport (periplasm), no gene assigned.

Genes: NZ_DS499551_1_148, NZ_DS499514_1_20, NZ_DS499543_1_58, NZ_DS499512_1_5, NZ_DS499529_1_3, NZ_DS499545_1_39, NZ_DS499510_1_32, NZ_DS499551_1_187, NZ_DS499539_1_44, NZ_DS499516_1_29, NZ_DS499551_1_181, NZ_DS499513_1_8, NZ_DS499551_1_172, NZ_DS499536_1_27, NZ_DS499536_1_28, NZ_DS499536_1_29, NZ_DS499529_1_8, NZ_DS499516_1_260, NZ_DS499514_1_15, NZ_DS499543_1_59, NZ_DS499512_1_10, NZ_DS499550_1_55, NZ_DS499514_1_4, NZ_DS499514_1_5, NZ_DS499551_1_165, NZ_DS499551_1_32, NZ_DS499551_1_116, NZ_DS499541_1_57, NZ_DS499541_1_54, NZ_DS499516_1_222, NZ_DS499529_1_11, NZ_DS499529_1_12, NZ_DS499546_1_20, NZ_DS499541_1_34, NZ_DS499549_1_64, NZ_DS499528_1_5, NZ_DS499546_1_52, NZ_DS499547_1_91, NZ_DS499551_1_179, NZ_DS499538_1_49, NZ_DS499546_1_14, NZ_DS499514_1_6, NZ_DS499541_1_47

Subsystem: Transport, Inner Membrane